Transport, peroxisomal in an organism or community that the file does not name
Subsystem of Recon (CompBtBs/COBRAxy), a genome-scale metabolic model of an organism or community that the file does not name. It holds 154 reactions and 14 genes.

reaction | equation | compartment | EC | gene rule | PMID
Acetoacetate Intracellular Transport Unknown Mechanism | Acetoacetate [cytosol] <-> Acetoacetate [peroxisome] | several | - | - | -
Acetaldehyde Peroxisomal Diffusion | Acetaldehyde [peroxisome] <-> Acetaldehyde [cytosol] | several | - | - | -
ADP Transporter, Peroxisomal | ADP [cytosol] <-> ADP [peroxisome] | several | - | - | -
Fatty Acid Intracellular Transport | Adrenoyl Coenzyme A [cytosol] <-> Adrenoyl Coenzyme A [peroxisome] | several | - | - | -
Akg Transporter, Peroxisome | 2-Oxoglutarate [cytosol] <-> 2-Oxoglutarate [peroxisome] | several | - | - | -
Active Transport | 2-Oxoglutarate [cytosol] + Isocitric Acid [peroxisome] <-> 2-Oxoglutarate [peroxisome] + Isocitric Acid [cytosol] | several | - | - | 14598172, 16919238, 17173541, 18406340, 8132483
Mitochondrial Carrier (Mc) Tcdb:2.A.29.7.2 | 2-Oxoglutarate [cytosol] + Isocitric Acid [mitochondrion] <-> 2-Oxoglutarate [mitochondrion] + Isocitric Acid [cytosol] | several | - | G_6576__46__1 | 14598172, 16919238, 17173541, 18406340, 8132483
HMR_6986 | Isocitric Acid [cytosol] <-> Isocitric Acid [peroxisome] | several | - | - | -
AMP Transporter, Peroxisome | AMP [cytosol] <-> AMP [peroxisome] | several | - | - | -
Fatty Acid Intracellular Transport | Arachidoyl Coenzyme A [cytosol] <-> Arachidoyl Coenzyme A [peroxisome] | several | - | - | -
Fatty Acid Intracellular Transport | Arachidonoyl Coenzyme A [cytosol] <-> Arachidonoyl Coenzyme A [peroxisome] | several | - | - | -
D-Aspartate Transport, Peroxisomal | D-Aspartate [peroxisome] <-> D-Aspartate [cytosol] | several | - | - | -
ATP Transporter, Peroxisomal | ATP [cytosol] <-> ATP [peroxisome] | several | - | - | -
Fatty Acid Intracellular Transport | Cervonyl Coenzyme A [cytosol] <-> Cervonyl Coenzyme A [peroxisome] | several | - | - | -
Fatty Acid Intracellular Transport | Docosa-7,10,13,16,19-All-Cis-Pentaenoyl Coenzyme A [cytosol] <-> Docosa-7,10,13,16,19-All-Cis-Pentaenoyl Coenzyme A [peroxisome] | several | - | - | -
CO2 Peroxisomal Transport | CO2 [cytosol] <-> CO2 [peroxisome] | several | - | - | -
Transport of Coenzyme A, Peroxisome | CoA [cytosol] <-> CoA [peroxisome] | several | - | - | -
Carnitine Transport Peroxisome to Mitochondria | 4,8-Dimethylnonanoyl Carnitine [peroxisome] <-> 4,8-Dimethylnonanoyl Carnitine [mitochondrion] | several | - | - | 12814641, 15464416
Fatty Acid Intracellular Transport | (4Z,7Z,10Z,13Z,16Z)-Docosapentaenoyl Coenzyme A [cytosol] <-> (4Z,7Z,10Z,13Z,16Z)-Docosapentaenoyl Coenzyme A [peroxisome] | several | - | - | -
Bile Acid Intracellular Transport | Glycochenodeoxycholate [peroxisome] <-> Glycochenodeoxycholate [cytosol] | several | - | - | -
Lipid, Flip-Flop Intracellular Transport | 3Alpha,7Alpha-Dihydroxy-5Beta-Cholestanate [mitochondrion] <-> 3Alpha,7Alpha-Dihydroxy-5Beta-Cholestanate [peroxisome] | several | - | - | 12840657
Transport of Ethanol, Reversible, Peroxisomal | Ethanol [cytosol] <-> Ethanol [peroxisome] | several | - | - | -
Transport of FADH2, Peroxisomal | FADH2 [cytosol] <-> FADH2 [peroxisome] | several | - | - | -
Transport of FAD, Peroxisomal | FAD [cytosol] <-> FAD [peroxisome] | several | - | - | -
Formyl Coenzyme A Transport | Formyl Coenzyme A [peroxisome] <-> Formyl Coenzyme A [cytosol] | several | - | - | -
Lipid, Flip-Flop Intracellular Transport | Farnesyl Diphosphate [peroxisome] <-> Farnesyl Diphosphate [cytosol] | several | - | - | 12840657, 14713247, 12121718
Lipid, Flip-Flop Intracellular Transport | Farnesyl Diphosphate [peroxisome] <-> Farnesyl Diphosphate [endoplasmic reticulum] | several | - | - | 12840657, 14713247, 12121718
Bile Acid Intracellular Transport | Glycocholate [peroxisome] <-> Glycocholate [cytosol] | several | - | - | -
Glyoxylate Transport, Peroxisomal | Glyoxylate [cytosol] <-> Glyoxylate [peroxisome] | several | - | - | 15240345
Transport of Glycolate  into Peroxisome | Glycolate [cytosol] -> Glycolate [peroxisome] | several | - | - | 15240345
Transport of Glycine, Passive, Peroxisomal | Glycine [cytosol] <-> Glycine [peroxisome] | several | - | - | 15240345
Hydrogen Peroxide Peroxisomal Transport via Diffusion | Hydrogen Peroxide [cytosol] <-> Hydrogen Peroxide [peroxisome] | several | - | - | 2989289
H2O Transport, Peroxisomal | H2O [cytosol] <-> H2O [peroxisome] | several | - | - | -
Transport of Trans-Hexadec-2-Enoyl Coenzyme A | Trans-Hexadec-2-Enoyl Coenzyme A [cytosol] <-> Trans-Hexadec-2-Enoyl Coenzyme A [peroxisome] | several | - | - | -
Fatty Acid Intracellular Transport | Hexacosanoyl Coenzyme A [cytosol] <-> Hexacosanoyl Coenzyme A [peroxisome] | several | - | - | -
Hydroxymethylglutaryl Coenzyme A Reversible Peroxisomal Transport | Hydroxymethylglutaryl Coenzyme A [cytosol] <-> Hydroxymethylglutaryl Coenzyme A [peroxisome] | several | - | - | 14713247
Hydroxypyruate Transport, Peroxisomal | 3-Hydroxypyruvate [cytosol] <-> 3-Hydroxypyruvate [peroxisome] | several | - | - | 12185464
H Transporter, Peroxisome | H+ [cytosol] <-> H+ [peroxisome] | several | - | - | -
Hypoxanthine Diffusion in Peroxisome | Hypoxanthine [cytosol] -> Hypoxanthine [peroxisome] | several | - | - | -
Isopentenyl Diphosphate Transport, Peroxisomal | Isopentenyl Diphosphate [peroxisome] <-> Isopentenyl Diphosphate [cytosol] | several | - | - | 11111079
Fatty Acid Intracellular Transport | Tetracosanoyl Coenzyme A [cytosol] <-> Tetracosanoyl Coenzyme A [peroxisome] | several | - | - | -
Transport of L-Lysine, Peroxisomal (Irreversible) | L-Lysine [cytosol] -> L-Lysine [peroxisome] | several | - | - | 6811962
NADH Transporter, Peroxisome | NADH [cytosol] -> NADH [peroxisome] | several | - | - | -
Transport of NADPH, Peroxisome | NADPH [cytosol] -> NADPH [peroxisome] | several | - | - | 10521434
Transport of NADP, Peroxisome | NADP+ [peroxisome] -> NADP+ [cytosol] | several | - | - | 10521434
Sodium Transport via Diffusion (Perioxisome) | Sodium [cytosol] <-> Sodium [peroxisome] | several | - | - | -
Transport of Ammonium ion, Peroxisomal | Ammonium [cytosol] <-> Ammonium [peroxisome] | several | - | - | -
Fatty Acid Intracellular Transport | Cis-15-Tetracosenoyl Coenzyme A [cytosol] <-> Cis-15-Tetracosenoyl Coenzyme A [peroxisome] | several | - | - | -
Transport of peroxide Anion via Diffusion, Peroxisomal | Superoxide [cytosol] <-> Superoxide [peroxisome] | several | - | - | 12939409
Transport of Oxygen, Peroxisomal | Oxygen [cytosol] <-> Oxygen [peroxisome] | several | - | - | -
Fatty Acid Intracellular Transport | Octanoyl Coenzyme A (N-C8:0 Coenzyme A) [cytosol] <-> Octanoyl Coenzyme A (N-C8:0 Coenzyme A) [peroxisome] | several | - | - | -
Fatty Acid Intracellular Transport | Octadecenoyl Coenzyme A (N-C18:1 Coenzyme A) [cytosol] <-> Octadecenoyl Coenzyme A (N-C18:1 Coenzyme A) [peroxisome] | several | - | - | -
Oxalate Transport Out of Peroxisome | Oxalate [peroxisome] -> Oxalate [cytosol] | several | - | - | 15240345
Phosphate Transporter, Peroxisome | Orthophosphate [cytosol] <-> Orthophosphate [peroxisome] | several | - | - | -
Fatty Acid Intracellular Transport | Palmitoyl Coenzyme A (N-C16:0 Coenzyme A) [cytosol] <-> Palmitoyl Coenzyme A (N-C16:0 Coenzyme A) [peroxisome] | several | - | - | -
Diphosphate Transporter, Peroxisome | Diphosphate [cytosol] <-> Diphosphate [peroxisome] | several | - | - | -
Transport of Pristanal, Peroxisomal | Pristanal [peroxisome] <-> Pristanal [cytosol] | several | - | - | 11591435
Transport of Pristanic Acid, Peroxisomal | Pristanic Acid [peroxisome] <-> Pristanic Acid [cytosol] | several | - | - | 11591435
Transport of Sarcosine, Peroxisomal | Sarcosine [cytosol] -> Sarcosine [peroxisome] | several | - | - | -
Sterol Carrier Protein 2 | Phytanoyl Coenzyme A [cytosol] <-> Phytanoyl Coenzyme A [peroxisome] | several | - | G_6342__46__1 | 1703300
Sterol Carrier Protein 2 | 4,8 Dimethylnonanoyl Coenzyme A [cytosol] <-> 4,8 Dimethylnonanoyl Coenzyme A [peroxisome] | several | - | G_6342__46__1 | 1703300
L-Serine Transport, Peroxisomal | L-Serine [cytosol] <-> L-Serine [peroxisome] | several | - | - | 10347152
Fatty Acid Intracellular Transport | Stearoyl Coenzyme A (N-C18:0 Coenzyme A) [cytosol] <-> Stearoyl Coenzyme A (N-C18:0 Coenzyme A) [peroxisome] | several | - | - | -
Succinate Transporter, Peroxisome | Succinate [cytosol] <-> Succinate [peroxisome] | several | - | - | -
Bile Acid Intracellular Transport | Taurocholic acid [peroxisome] <-> Taurocholic acid [cytosol] | several | - | - | -
Bile Acid Intracellular Transport | Taurochenodeoxycholate [peroxisome] <-> Taurochenodeoxycholate [cytosol] | several | - | - | -
Fatty Acid Intracellular Transport | Tetracosa-6,9,12,15,18,21-All-Cis-Hexaenoyl Coenzyme A [cytosol] <-> Tetracosa-6,9,12,15,18,21-All-Cis-Hexaenoyl Coenzyme A [peroxisome] | several | - | - | -
Fatty Acid Intracellular Transport | (9Z,12Z,15Z,18Z,21Z)-Tetracosapentaenoyl Coenzyme A [cytosol] <-> (9Z,12Z,15Z,18Z,21Z)-Tetracosapentaenoyl Coenzyme A [peroxisome] | several | - | - | -
Fatty Acid Intracellular Transport | Tetracosa-6,9,12,15,18-All-Cis-Pentaenoyl Coenzyme A [cytosol] <-> Tetracosa-6,9,12,15,18-All-Cis-Pentaenoyl Coenzyme A [peroxisome] | several | - | - | -
Fatty Acid Intracellular Transport | (9Z,12Z,15Z,18Z)-Tetracosatetraenoyl Coenzyme A [cytosol] <-> (9Z,12Z,15Z,18Z)-Tetracosatetraenoyl Coenzyme A [peroxisome] | several | - | - | -
Lipid, Flip-Flop Intracellular Transport | 3Alpha,7Alpha,12Alpha-Trihydroxy-5Beta-Cholestanoate [mitochondrion] <-> 3Alpha,7Alpha,12Alpha-Trihydroxy-5Beta-Cholestanoate [peroxisome] | several | - | - | 12840657
HMR 1623 | 3Alpha,7Alpha,12Alpha-Trihydroxy-5Beta-Cholestanoate [cytosol] <-> 3Alpha,7Alpha,12Alpha-Trihydroxy-5Beta-Cholestanoate [peroxisome] | several | - | - | -
2, 3, 4, 5-Tetrahydropyridine-2-Carboxylate Transport, Peroxisomal | 1-Piperideine-6-Carboxylate [cytosol] <-> 1-Piperideine-6-Carboxylate [peroxisome] | several | - | - | -
Fatty Acid Intracellular Transport | Eicosa-5,8,11,14,17-All-Cis-Pentaenoyl Coenzyme A [cytosol] <-> Eicosa-5,8,11,14,17-All-Cis-Pentaenoyl Coenzyme A [peroxisome] | several | - | - | -
Urate Export from Peroxisome | Urate [peroxisome] -> Urate [cytosol] | several | - | - | -
Xanthine Diffusion in Peroxisome | Xanthine [cytosol] -> Xanthine [peroxisome] | several | - | - | -
Neurotransmitter:Sodium Symporter (Nss) Tcdb:2.A.22.3.3 | Taurine [cytosol] -> Taurine [peroxisome] | several | - | G_6533__46__1 | 11023036, 12739169, 12856180, 12883891, 1554704, 18021224, 4553030, 793184, 8725559, 8781017
Mct 1 Transport Reaction | (R)-Mevalonate [cytosol] <-> (R)-Mevalonate [peroxisome] | several | - | G_6566__46__1 | 17180682
Postulated Transport Reaction | H2O [endoplasmic reticulum] + 3Alpha,7Alpha-Dihydroxy-5Beta-Cholestanoyl Coenzyme A [endoplasmic reticulum] + ATP [endoplasmic reticulum] -> 3Alpha,7Alpha-Dihydroxy-5Beta-Cholestanoyl Coenzyme A [peroxisome] + ADP [endoplasmic reticulum] + H+ [endoplasmic reticulum] + Orthophosphate [endoplasmic reticulum] | several | - | - | 12543708, 17034878
HMR 1701 | 3Alpha,7Alpha-Dihydroxy-5Beta-Cholestanoyl Coenzyme A [cytosol] <-> 3Alpha,7Alpha-Dihydroxy-5Beta-Cholestanoyl Coenzyme A [peroxisome] | several | - | - | 12543708
Postulated Transport Reaction | H2O [endoplasmic reticulum] + (25R)-3Alpha,7Alpha,12Alpha-Trihydroxy-5Beta-Cholestan-26-Oyl Coenzyme A [endoplasmic reticulum] + ATP [endoplasmic reticulum] -> (25R)-3Alpha,7Alpha,12Alpha-Trihydroxy-5Beta-Cholestan-26-Oyl Coenzyme A [peroxisome] + ADP [endoplasmic reticulum] + H+ [endoplasmic reticulum] + Orthophosphate [endoplasmic reticulum] | several | - | - | 12543708, 17034878
7Alpha-Hydroxycholest-4-En-3-One 12Alpha-Hydroxylase | (25R)-3Alpha,7Alpha,12Alpha-Trihydroxy-5Beta-Cholestan-26-Oyl Coenzyme A [cytosol] <-> (25R)-3Alpha,7Alpha,12Alpha-Trihydroxy-5Beta-Cholestan-26-Oyl Coenzyme A [peroxisome] | several | - | G_1582__46__1 | 12543708
Postulated Transport Reaction | Chenodeoxycholoyl Coenzyme A [peroxisome] <-> Chenodeoxycholoyl Coenzyme A [cytosol] | several | - | - | 10884298, 6469982
Postulated Transport Reaction | Propanoyl Coenzyme A [cytosol] <-> Propanoyl Coenzyme A [peroxisome] | several | - | - | 8584017
Free Diffusion | Dihydroxyacetone Phosphate [cytosol] <-> Dihydroxyacetone Phosphate [peroxisome] | several | - | - | 17045662
Free Diffusion | Glycerol 3-Phosphate [cytosol] <-> Glycerol 3-Phosphate [peroxisome] | several | - | - | 17045662
ATP-Binding Cassette (ABC) Tcdb:3.A.1.203.3 | H2O [cytosol] + ATP [cytosol] + Arachidonate [cytosol] -> H+ [cytosol] + ADP [cytosol] + Orthophosphate [cytosol] + Arachidonate [peroxisome] | several | - | G_215__46__1 | 18619829
ATP-Binding Cassette (ABC) Tcdb:3.A.1.203.3 | H2O [cytosol] + ATP [cytosol] + Propanoyl Coenzyme A [cytosol] -> H+ [cytosol] + ADP [cytosol] + Orthophosphate [cytosol] + Propanoyl Coenzyme A [peroxisome] | several | - | G_215__46__1 | 18619829
ATP-Binding Cassette (ABC) Tcdb:3.A.1.203.3 | H2O [cytosol] + ATP [cytosol] + Linoleic Coenzyme A [cytosol] -> H+ [cytosol] + ADP [cytosol] + Orthophosphate [cytosol] + Linoleic Coenzyme A [peroxisome] | several | - | G_215__46__1 | 18619829
ATP-Binding Cassette (ABC) Tcdb:3.A.1.203.3 | H2O [cytosol] + ATP [cytosol] + Arachidonoyl Coenzyme A [cytosol] -> H+ [cytosol] + ADP [cytosol] + Orthophosphate [cytosol] + Arachidonoyl Coenzyme A [peroxisome] | several | - | G_215__46__1 | 18619829
Major Facilitator (Mfs) Tcdb:2.A.1.13.1 | H+ [peroxisome] + (S)-Lactate [peroxisome] <-> H+ [cytosol] + (S)-Lactate [cytosol] | several | - | G_6566__46__1 | 12739169, 18305372
ATP-Binding Cassette (ABC) Tcdb:3.A.1.203.1 | H2O [cytosol] + ATP [cytosol] + 3Alpha,7Alpha,12Alpha-Trihydroxy-5Beta-Cholestanoate [cytosol] -> H+ [cytosol] + ADP [cytosol] + Orthophosphate [cytosol] + 3Alpha,7Alpha,12Alpha-Trihydroxy-5Beta-Cholestanoate [peroxisome] | several | - | G_5825__46__1 | 17173541
ATP-Binding Cassette (ABC) Tcdb:3.A.1.203.1 | H2O [cytosol] + ATP [cytosol] + 3Alpha,7Alpha-Dihydroxy-5Beta-Cholestanate [cytosol] -> H+ [cytosol] + ADP [cytosol] + Orthophosphate [cytosol] + 3Alpha,7Alpha-Dihydroxy-5Beta-Cholestanate [peroxisome] | several | - | G_5825__46__1 | 17173541
Transport of Palmitoylcoa into Peroxisomes | H2O [cytosol] + ATP [cytosol] + Palmitoyl Coenzyme A (N-C16:0 Coenzyme A) [cytosol] -> H+ [cytosol] + ADP [cytosol] + Orthophosphate [cytosol] + Palmitoyl Coenzyme A (N-C16:0 Coenzyme A) [peroxisome] | several | - | G_215__46__1 | 18854420, 17039367
Transport of Acetylcarnitine from Peroxisomes to Cytosol | O-Acetylcarnitine [peroxisome] <-> O-Acetylcarnitine [cytosol] | several | - | G_788__46__1 | -
Transport of Dimethylnonanoylcarnitine from Peroxisomes to Cytosol | 4,8-Dimethylnonanoyl Carnitine [peroxisome] <-> 4,8-Dimethylnonanoyl Carnitine [cytosol] | several | - | G_788__46__1 | -
Transport of Docosapentenoylcoa into Peroxisomes. | H2O [cytosol] + ATP [cytosol] + (4Z,7Z,10Z,13Z,16Z)-Docosapentaenoyl Coenzyme A [cytosol] -> H+ [cytosol] + ADP [cytosol] + Orthophosphate [cytosol] + (4Z,7Z,10Z,13Z,16Z)-Docosapentaenoyl Coenzyme A [peroxisome] | several | - | G_215__46__1 and G_225__46__1 | 18854420
Transport of 13-Docosenoylcoa into Peroxisomes | H2O [cytosol] + ATP [cytosol] + 13-Docosenoyl Coenzyme A [cytosol] -> H+ [cytosol] + ADP [cytosol] + Orthophosphate [cytosol] + 13-Docosenoyl Coenzyme A [peroxisome] | several | - | G_215__46__1 and G_225__46__1 | 18854420
Transport of Behenoylcoa into Peroxisomes | H2O [cytosol] + ATP [cytosol] + Docosanoyl Coenzyme A [cytosol] -> H+ [cytosol] + ADP [cytosol] + Orthophosphate [cytosol] + Docosanoyl Coenzyme A [peroxisome] | several | - | G_215__46__1 and G_225__46__1 | 18854420
Transport of Lignocericyl Coenzyme A from Cytosol to Peroxisome. | H2O [cytosol] + ATP [cytosol] + Tetracosanoyl Coenzyme A [cytosol] -> H+ [cytosol] + ADP [cytosol] + Orthophosphate [cytosol] + Tetracosanoyl Coenzyme A [peroxisome] | several | - | G_215__46__1 and G_225__46__1 | 18854420, 17039367, 11248239
Transport of Nervonylcoa into Peroxisomes | H2O [cytosol] + ATP [cytosol] + Cis-15-Tetracosenoyl Coenzyme A [cytosol] -> H+ [cytosol] + ADP [cytosol] + Orthophosphate [cytosol] + Cis-15-Tetracosenoyl Coenzyme A [peroxisome] | several | - | G_215__46__1 and G_225__46__1 | 18854420
Transport of Phytanoylcoa from Cytosol to Peroxisomes. | H2O [cytosol] + ATP [cytosol] + Phytanoyl Coenzyme A [cytosol] -> H+ [cytosol] + ADP [cytosol] + Orthophosphate [cytosol] + Phytanoyl Coenzyme A [peroxisome] | several | - | G_5825__46__1 | 11356164
Transport of Stearoyl Coenzyme A from Cytosol to Peroxisomes | H2O [cytosol] + ATP [cytosol] + Stearoyl Coenzyme A (N-C18:0 Coenzyme A) [cytosol] -> H+ [cytosol] + ADP [cytosol] + Orthophosphate [cytosol] + Stearoyl Coenzyme A (N-C18:0 Coenzyme A) [peroxisome] | several | - | G_215__46__1 | -
Transport of Stearidonylcoa into Peroxisomes. | H2O [cytosol] + ATP [cytosol] + Stearidonoyl Coenzyme A [cytosol] -> H+ [cytosol] + ADP [cytosol] + Orthophosphate [cytosol] + Stearidonoyl Coenzyme A [peroxisome] | several | - | G_215__46__1 | -
Lactate Transport | (S)-Lactate [peroxisome] -> (S)-Lactate [cytosol] | several | - | - | -
Transport Reaction for Malate | (S)-Malate [peroxisome] <-> (S)-Malate [cytosol] | several | - | - | 17173541
Transport of NAD into Peroxisome | NAD+ [cytosol] <-> NAD+ [peroxisome] | several | - | - | -
Transport of Lithocholate, Intracellular | Lithocholate [peroxisome] <-> Lithocholate [cytosol] | several | - | - | -
Transport of Hexanoate, Peroxisome | Hexanoyl Coenzyme A (N-C6:0Coenzyme A) [peroxisome] <-> Hexanoyl Coenzyme A (N-C6:0Coenzyme A) [cytosol] | several | - | - | -
Transport of L-Pipecolic Acid by Sodium Symport, Intracellular | Sodium [cytosol] + L-Pipecolic Acid [cytosol] <-> L-Pipecolic Acid [peroxisome] + Sodium [peroxisome] | several | - | - | 7464982
Transport of Hexanoate (N-C6:0), Peroxisome | Hexanoate (N-C6:0) [peroxisome] <-> Hexanoate (N-C6:0) [cytosol] | several | - | - | -
Transprot of Taurolithocholate, Peroxisomal | Taurolithocholate [cytosol] <-> Taurolithocholate [peroxisome] | several | - | - | -
Transport of 3-Hydroxy-Adipate, Peroxisomal | 3-Hydroxy-Adipate [peroxisome] -> 3-Hydroxy-Adipate [cytosol] | several | - | - | 2739576
Transportof 3-Hydroxy-Sebacic Acid, Peroxisomal | 3-Hydroxy-Sebacic Acid [peroxisome] -> 3-Hydroxy-Sebacic Acid [cytosol] | several | - | - | 8295400, 14708889, 1444166
Transport of 3-Hydoxy-Suberic Acid, Peroxisomal | 3-Hydoxy-Suberic Acid [peroxisome] -> 3-Hydoxy-Suberic Acid [cytosol] | several | - | - | 2001377
Transport of 5-Guanidino-2-Oxopentanoic Acid, Peroxisomal | 5-Guanidino-2-Oxopentanoic Acid [peroxisome] <-> 5-Guanidino-2-Oxopentanoic Acid [cytosol] | several | - | - | -
Transport of 5-Amino-2-Oxopentanoic Acid, Peroxisome | 5-Amino-2-Oxopentanoic Acid [peroxisome] <-> 5-Amino-2-Oxopentanoic Acid [cytosol] | several | - | - | -
Transport of D-Arginine, Peroxisome | D-Arginine [cytosol] <-> D-Arginine [peroxisome] | several | - | - | -
HMR 1104 | Leukotriene B4 [cytosol] <-> Leukotriene B4 [peroxisome] | several | - | - | -
HMR 1135 | W-Carboxy Leukotriene B4 [cytosol] <-> W-Carboxy Leukotriene B4 [peroxisome] | several | - | - | -
HMR 1242 | 20-COOH-10,11-Dihydro-Leukotriene B4 [cytosol] <-> 20-COOH-10,11-Dihydro-Leukotriene B4 [peroxisome] | several | - | - | -
HMR 1283 | 10,11-Dihydro-12-Epi-Leukotriene B4 [cytosol] <-> 10,11-Dihydro-12-Epi-Leukotriene B4 [peroxisome] | several | - | - | -
Cholate Coenzyme A Ligase | Cholate [peroxisome] -> Cholate [cytosol] | several | - | G_10998__46__1 or G_11001__46__1 | 12543708
HMR 1758 | 25(R)Tetrahca Coenzyme A [cytosol] -> 25(R)Tetrahca Coenzyme A [peroxisome] | several | - | - | 12543708
HMR 1759 | 3,7,24Thca Coenzyme A [cytosol] -> 3,7,24Thca Coenzyme A [peroxisome] | several | - | - | 12543708
HMR 3018 | Tricosanoyl Coenzyme A [cytosol] <-> Tricosanoyl Coenzyme A [peroxisome] | several | - | G_215__46__1 | -
HMR 3021 | 12Z,15Z,18Z,21Z-Tetracosatetraenoyl Coenzyme A [cytosol] <-> 12Z,15Z,18Z,21Z-Tetracosatetraenoyl Coenzyme A [peroxisome] | several | - | G_215__46__1 | -
HMR 3023 | 17Z-Hexacosenoyl Coenzyme A [cytosol] -> 17Z-Hexacosenoyl Coenzyme A [peroxisome] | several | - | G_215__46__1 | -
HMR 3106 | Acetyl Coenzyme A [cytosol] <-> Acetyl Coenzyme A [peroxisome] | several | - | - | -
HMR 3478 | Phytanate [cytosol] -> Phytanate [peroxisome] | several | - | - | -
HMR 3867 | Formaldehyde [cytosol] <-> Formaldehyde [peroxisome] | several | - | - | -
HMR 4790 | L-Alanine [cytosol] <-> L-Alanine [peroxisome] | several | - | G_8041__46__1 | -
HMR_9679 | Acetate [peroxisome] <-> Acetate [cytosol] | several | - | - | -
Oxaloacetate transport, glycosomal | Oxaloacetate [peroxisome] <-> Oxaloacetate [cytosol] | several | - | - | -
Carnitine-Propcarnitine Carrier, Peroxisomal | L-Carnitine [cytosol] + O-Propanoylcarnitine [peroxisome] -> L-Carnitine [peroxisome] + O-Propanoylcarnitine [cytosol] | several | - | - | -
Facilitated Diffusion | L-Carnitine [cytosol] + L-Palmitoylcarnitine [peroxisome] <-> L-Palmitoylcarnitine [cytosol] + L-Carnitine [peroxisome] | several | - | - | 14598172, 1735445, 18406340, 1988962, 2351134, 2355017, 6361812, 7892212, 8132483
Facilitated Diffusion | L-Carnitine [peroxisome] + Malonyl-Carnitin [cytosol] -> L-Carnitine [cytosol] + Malonyl-Carnitin [peroxisome] | several | - | - | 14598172, 1735445, 18406340, 1988962, 2351134, 2355017, 6361812, 7892212, 8132483
Carnitine-Acetylcarnitine Carrier, Peroxisomal | L-Carnitine [cytosol] + O-Acetylcarnitine [peroxisome] -> O-Acetylcarnitine [cytosol] + L-Carnitine [peroxisome] | several | - | G_1384__46__1 | -
Esterification of Butyrylcoa to Butyrylcarnitine for Transport | L-Carnitine + Butanoyl Coenzyme A <-> CoA + Butyryl Carnitine | peroxisome | - | G_54677__46__1 | 11356164
Transport of Bytyrylcarnitine from Peroxisomes | Butyryl Carnitine [peroxisome] <-> Butyryl Carnitine [cytosol] | several | - | G_788__46__1 | -
Esterification of Of Hexanoylcoa for Transport into Cytosol | L-Carnitine + Hexanoyl Coenzyme A (N-C6:0Coenzyme A) <-> CoA + Hexanoyl Carnitine | peroxisome | - | G_54677__46__1 | -
Transport of Hexanoylcarnitine into Cytosol | Hexanoyl Carnitine [peroxisome] <-> Hexanoyl Carnitine [cytosol] | several | - | G_788__46__1 | -
Reversible Transport of L-Carnitine in Peroxisome | L-Carnitine [cytosol] <-> L-Carnitine [peroxisome] | several | - | - | -
Cot Facilitated Diffusion | L-Carnitine [cytosol] + Octanoyl Carnitine [peroxisome] -> L-Carnitine [peroxisome] + Octanoyl Carnitine [cytosol] | several | - | G_54677__46__1 | 14598172, 1735445, 18406340, 1988962, 2351134, 2355017, 6361812, 7892212, 8132483
Facilitated Diffusion | L-Carnitine [cytosol] + Linoleyl Carnitine [peroxisome] -> L-Carnitine [peroxisome] + Linoleyl Carnitine [cytosol] | several | - | - | 14598172, 1735445, 18406340, 1988962, 2351134, 2355017, 6361812, 7892212, 8132483
Facilitated Diffusion | L-Carnitine [cytosol] + C20:4 Carnitine [endoplasmic reticulum] <-> C20:4 Carnitine [cytosol] + L-Carnitine [endoplasmic reticulum] | several | - | - | 14598172, 1735445, 18406340, 1988962, 2351134, 2355017, 6361812, 7892212, 8132483
Transport of Pristanoyl Coenzyme A, Peroxisomal | Pristanoyl Coenzyme A [peroxisome] <-> Pristanoyl Coenzyme A [cytosol] | several | - | - | 11591435
Transport of Pristanoylcoa from Cytosol to Peroxisomes. | H2O [cytosol] + ATP [cytosol] + Pristanoyl Coenzyme A [cytosol] -> H+ [cytosol] + ADP [cytosol] + Orthophosphate [cytosol] + Pristanoyl Coenzyme A [peroxisome] | several | - | G_5825__46__1 | 11356164
Postulated Transport Reaction | Choloyl Coenzyme A [peroxisome] <-> Choloyl Coenzyme A [cytosol] | several | - | - | 10884298, 6469982
ATP-Binding Cassette (ABC) Tcdb:3.A.1.203.3 | H2O [cytosol] + ATP [cytosol] + Choloyl Coenzyme A [cytosol] -> H+ [cytosol] + ADP [cytosol] + Orthophosphate [cytosol] + Choloyl Coenzyme A [peroxisome] | several | - | G_215__46__1 | 18619829
ATP-Binding Cassette (ABC) Tcdb:3.A.1.203.3 | H2O [cytosol] + ATP [cytosol] + Hexadecanoate (N-C16:0) [cytosol] -> H+ [cytosol] + ADP [cytosol] + Orthophosphate [cytosol] + Hexadecanoate (N-C16:0) [peroxisome] | several | - | G_215__46__1 | 18619829
HMR_9678 | Hexadecanoate (N-C16:0) [peroxisome] -> Hexadecanoate (N-C16:0) [cytosol] | several | - | - | -
Transport of Ornithine, Peroxisomal | H+ [cytosol] + D-Ornithine [peroxisome] <-> H+ [peroxisome] + D-Ornithine [cytosol] | several | - | - | 12807890
HMR 9179 | D-Ornithine [cytosol] <-> D-Ornithine [peroxisome] | several | - | - | -

Genes: G_1384__46__1, G_6342__46__1, G_6533__46__1, G_6566__46__1, G_54677__46__1, G_6576__46__1, G_215__46__1, G_5825__46__1, G_788__46__1, G_225__46__1, G_1582__46__1, G_10998__46__1, G_11001__46__1, G_8041__46__1